Prevotella_sp._TF2-5_[PrespTF25_FD]-draft (thh32/MiMiC2): melatonin degradation II
Organism: Prevotella sp.
4 reactions and 1 gene.

1. Tyramine:oxygen oxidoreductase(deaminating)(flavin-containing) (rxn01715_c0), EC 1.4.3.21
   H2O + O2 + Tyramine -> NH3 + H2O2 + 4-Hydroxyphenylacetaldehyde  (cytosol)
   Genes: scaffold00007_44315_43188

2. Aminoacetone:oxygen oxidoreductase(deaminating)(flavin-containing) (rxn01833_c0), EC 1.4.3.21
   H2O + O2 + Aminoacetone -> NH3 + 2-Oxopropanal + H2O2  (cytosol)
   Genes: scaffold00007_44315_43188

3. Phenethylamine:oxygen oxidoreductase (deaminating) (rxn01903_c0), EC 1.4.3.21
   H2O + O2 + Phenethylamine -> NH3 + H2O2 + alpha-Tolualdehyde  (cytosol)
   Genes: scaffold00007_44315_43188

4. 4-(2-Aminoethyl)-1,2-benzenediol:oxygen oxidoreductase(deaminating)(flavin-containing) (rxn02993_c0), EC 1.4.3.21
   H2O + O2 + Dopamine -> NH3 + H2O2 + Protocatechuatealdehyde  (cytosol)
   Genes: scaffold00007_44315_43188